fatty acid biosynthesis initiation I in an organism or community that the file does not name
Subsystem of Rectum.out.p_ctg.gfa.seq.fa.len.circular.fa.179 (ParkinsonLab/ChickenGIT_modeling), a genome-scale metabolic model of an organism or community that the file does not name. It holds 12 reactions and 8 genes.

- Acetyl-CoA + carboxybiotin -> Malonyl-CoA + BIOT in the cytosol. Acetyl-CoA carbon-dioxide ligase (EC 2.1.3.15), encoded by Rectum_out_p_ctg_gfa_seq_fa_len_circular_25763_24906 and Rectum_out_p_ctg_gfa_seq_fa_len_circular_26609_25818.
- Malonyl-CoA + ACP -> CoA + Malonyl-acyl-carrierprotein- in the cytosol. Malonyl-CoA:[acyl-carrier-protein] S-malonyltransferase (EC 2.3.1.39), encoded by Rectum_out_p_ctg_gfa_seq_fa_len_circular_1523221_1524564 or Rectum_out_p_ctg_gfa_seq_fa_len_circular_287271_285607 or Rectum_out_p_ctg_gfa_seq_fa_len_circular_32151_31408 or Rectum_out_p_ctg_gfa_seq_fa_len_circular_33074_32217.
- H+ + Octanoyl-ACP + Malonyl-acyl-carrierprotein- -> CO2 + 3-oxodecanoyl-acp + ACP in the cytosol. Octanoyl-[acyl-carrier protein]:malonyl-[acyl-carrier-protein] C-acyltransferase (decarboxylating) (EC 2.3.1.179, 2.3.1.41), encoded by Rectum_out_p_ctg_gfa_seq_fa_len_circular_1523221_1524564 or Rectum_out_p_ctg_gfa_seq_fa_len_circular_287271_285607 or Rectum_out_p_ctg_gfa_seq_fa_len_circular_31239_30016 or Rectum_out_p_ctg_gfa_seq_fa_len_circular_32151_31408 or Rectum_out_p_ctg_gfa_seq_fa_len_circular_36467_35568.
- Acetyl-CoA + ACP <-> CoA + Acetyl-ACP in the cytosol. acetyl-CoA:[acyl-carrier-protein] S-acetyltransferase (EC 2.3.1.85, 2.3.1.86), encoded by Rectum_out_p_ctg_gfa_seq_fa_len_circular_1523221_1524564 or Rectum_out_p_ctg_gfa_seq_fa_len_circular_287271_285607 or Rectum_out_p_ctg_gfa_seq_fa_len_circular_32151_31408 or Rectum_out_p_ctg_gfa_seq_fa_len_circular_36467_35568.
- H+ + Malonyl-acyl-carrierprotein- + Acetyl-ACP -> CO2 + Acetoacetyl-ACP + ACP in the cytosol. Acyl-[acyl-carrier-protein]:malonyl-[acyl-carrier-protein] C-acyltransferase (decarboxylating) (EC 2.3.1.179, 2.3.1.41), encoded by Rectum_out_p_ctg_gfa_seq_fa_len_circular_1523221_1524564 or Rectum_out_p_ctg_gfa_seq_fa_len_circular_287271_285607 or Rectum_out_p_ctg_gfa_seq_fa_len_circular_31239_30016 or Rectum_out_p_ctg_gfa_seq_fa_len_circular_32151_31408 or Rectum_out_p_ctg_gfa_seq_fa_len_circular_36467_35568.
- H+ + Myristoyl-ACP + Malonyl-acyl-carrierprotein- -> CO2 + 3-oxohexadecanoyl-acp + ACP in the cytosol. Tetradecanoyl-[acyl-carrier protein]:malonyl-[acyl-carrier-protein] C-acyltransferase (decarboxylating) (EC 2.3.1.179, 2.3.1.41), encoded by Rectum_out_p_ctg_gfa_seq_fa_len_circular_1523221_1524564 or Rectum_out_p_ctg_gfa_seq_fa_len_circular_287271_285607 or Rectum_out_p_ctg_gfa_seq_fa_len_circular_31239_30016 or Rectum_out_p_ctg_gfa_seq_fa_len_circular_32151_31408 or Rectum_out_p_ctg_gfa_seq_fa_len_circular_36467_35568.
- H+ + Dodecanoyl-ACP + Malonyl-acyl-carrierprotein- -> CO2 + 3-oxotetradecanoyl-acp + ACP in the cytosol. dodecanoyl-[acyl-carrier-protein]:malonyl-[acyl-carrier-protein] C-acyltransferase (decarboxylating) (EC 2.3.1.179, 2.3.1.41), encoded by Rectum_out_p_ctg_gfa_seq_fa_len_circular_1523221_1524564 or Rectum_out_p_ctg_gfa_seq_fa_len_circular_287271_285607 or Rectum_out_p_ctg_gfa_seq_fa_len_circular_31239_30016 or Rectum_out_p_ctg_gfa_seq_fa_len_circular_32151_31408 or Rectum_out_p_ctg_gfa_seq_fa_len_circular_36467_35568.
- H+ + Butyryl-ACP + Malonyl-acyl-carrierprotein- -> CO2 + 3-Oxohexanoyl-[acp] + ACP in the cytosol. butyryl-[acyl-carrier protein]:malonyl-[acyl-carrier-protein] C-acyltransferase (decarboxylating) (EC 2.3.1.179, 2.3.1.41), encoded by Rectum_out_p_ctg_gfa_seq_fa_len_circular_1523221_1524564 or Rectum_out_p_ctg_gfa_seq_fa_len_circular_287271_285607 or Rectum_out_p_ctg_gfa_seq_fa_len_circular_31239_30016 or Rectum_out_p_ctg_gfa_seq_fa_len_circular_32151_31408 or Rectum_out_p_ctg_gfa_seq_fa_len_circular_36467_35568.
- H+ + Decanoyl-ACP + Malonyl-acyl-carrierprotein- -> CO2 + 3-oxododecanoyl-acp + ACP in the cytosol. Decanoyl-[acyl-carrier protein]:malonyl-[acyl-carrier-protein] C-acyltransferase (decarboxylating) (EC 2.3.1.179, 2.3.1.41), encoded by Rectum_out_p_ctg_gfa_seq_fa_len_circular_1523221_1524564 or Rectum_out_p_ctg_gfa_seq_fa_len_circular_287271_285607 or Rectum_out_p_ctg_gfa_seq_fa_len_circular_31239_30016 or Rectum_out_p_ctg_gfa_seq_fa_len_circular_32151_31408 or Rectum_out_p_ctg_gfa_seq_fa_len_circular_36467_35568.
- H+ + Hexanoyl-ACP + Malonyl-acyl-carrierprotein- -> CO2 + 3-oxooctanoyl-acp + ACP in the cytosol. hexanoyl-[acyl-carrier protein]:malonyl-[acyl-carrier-protein] C-acyltransferase (decarboxylating) (EC 2.3.1.179, 2.3.1.41), encoded by Rectum_out_p_ctg_gfa_seq_fa_len_circular_1523221_1524564 or Rectum_out_p_ctg_gfa_seq_fa_len_circular_287271_285607 or Rectum_out_p_ctg_gfa_seq_fa_len_circular_31239_30016 or Rectum_out_p_ctg_gfa_seq_fa_len_circular_32151_31408 or Rectum_out_p_ctg_gfa_seq_fa_len_circular_36467_35568.
- H+ + Acetyl-CoA + Malonyl-acyl-carrierprotein- -> CO2 + CoA + Acetoacetyl-ACP in the cytosol. beta-ketoacyl-ACP synthase (2) (EC 2.3.1.180), encoded by Rectum_out_p_ctg_gfa_seq_fa_len_circular_36467_35568.
- Acetyl-CoA + Carboxybiotin-carboxyl-carrier protein -> Malonyl-CoA + Holo-[carboxylase] in the cytosol. Acetyl-CoA:carbon-dioxide ligase (ADP-forming) (EC 2.1.3.15), encoded by Rectum_out_p_ctg_gfa_seq_fa_len_circular_25763_24906 and Rectum_out_p_ctg_gfa_seq_fa_len_circular_26609_25818.